Nitrogen metabolism in an organism or community that the file does not name
Subsystem of DSM27147_S345.asm1 (Gibbons-Lab/2023_cdiff_venturelli), a genome-scale metabolic model of an organism or community that the file does not name. It holds 4 reactions and 4 genes.
The model file names no subsystems; reactions are grouped by the subsystem or pathway that their identifiers have in BiGG, VMH, KEGG or MetaCyc, so a group may be only a fragment of its pathway.

1. NADH:flavorubredoxin oxidoreductase, EC 1.7.1.14
   H+ + NADH + 2 Nitric oxide -> H2O + Nitrous oxide + NAD+  (cytosol)
   Genes: DSM27147_S345_k141_242_79

2. Nitrate reductase (NADH), EC 1.7.1.1, 1.7.1.2
   H+ + NADH + Nitrate -> H2O + NAD+ + Nitrite  (cytosol)
   Genes: DSM27147_S345_k141_269_112

3. Urea carboxylase, EC 6.3.4.6
   ATP + Bicarbonate + Urea <-> ADP + Allophanate + H+ + Phosphate  (cytosol)
   Genes: DSM27147_S345_k141_279_35

4. Allophanate hydrolase, EC 3.5.1.54
   Allophanate + H2O + 3 H+ -> 2 CO2 + 2 Ammonium  (cytosol)
   Genes: DSM27147_S345_k141_279_35 and DSM27147_S345_k141_279_36

Genes: DSM27147_S345_k141_279_35, DSM27147_S345_k141_279_36, DSM27147_S345_k141_242_79, DSM27147_S345_k141_269_112